A KEGG organism pathway
Organism: Actinomyces sp. 432 (Prokaryotes > Bacteria > Actinomycetota > Actinomyces)
Projected from a reference pathway through KEGG orthologs, so not all of it need apply to this organism.
Only part of this genome's gene assignments is listed here.

## Genes
  moaC (CWT12_04075): cyclic pyranopterin monophosphate synthase [K03637; EC 4.6.1.17]
  CWT12_04500: cysteine desulfurase [K04487; EC 2.8.1.7]

The pathway described above: Sulfur relay system - Actinomyces sp. 432
KEGG pathway actz04122
Class: Genetic Information Processing > Folding, sorting and degradation
